2016_01_18_meoh_models (marichards/methanococcus): Protein Acetylation and Deacetylation in Bacteria
Organism: an organism or community that the file does not name
3 reactions and 1 gene.

reaction | equation | compartment | EC | gene rule | PMID
rxn00675[c0]: Propinol adenylate:CoA ligase (AMP-forming) | CoA + Propionyladenylate → AMP + Propionyl-CoA | cytosol | 6.2.1.1, 6.2.1.17 | mmp0148 | -
rxn00669[c0]: Propanoate:CoA ligase (ADP-forming) | CoA + ATP + Propionate ⇌ Phosphate + ADP + Propionyl-CoA | cytosol | 6.2.1.13 | mmp0148 | -
rxn00986[c0]: Propanoate:CoA ligase (AMP-forming) | PPi + Propionyladenylate → H+ + ATP + Propionate | cytosol | 6.2.1.1, 6.2.1.17 | mmp0148 | -